Fluorobenzoate degradation in Francisella tularensis subsp. tularensis WY96-3418
Subsystem of 418136.12 (emmamglass/Bacterial_Pathogens_GENRE_Database), a genome-scale metabolic model of Francisella tularensis subsp. tularensis WY96-3418. It holds 3 reactions and 3 genes.
The model file names no subsystems; reactions are grouped by the subsystem or pathway that their identifiers have in BiGG, VMH, KEGG or MetaCyc, so a group may be only a fragment of its pathway.
Identifiers like ccn:H924_10110 are KEGG genes, often of other species, which seem to stand in for this genome's matching genes.

reaction | equation | compartment | EC | gene rule | PMID
4-fluoromuconolactone lyase (decyclizing) | 4-Fluoromuconolactone => 3-Fluoro-cis,cis-muconate + H+ | cytosol | 5.5.1.1 | ccn:H924_10110 | -
5-fluoromuconolactone lactonohydrolase | 5-Fluoromuconolactone + H2O <=> F- + 2 H+ + Maleylacetate | cytosol | 3.1.1.45 | xba:C7S18_18470 or srub:C2R22_03425 | -
4-fluoromuconolactone lactonohydrolase | H2O + 4-Fluoromuconolactone <=> 2 H+ + F- + Maleylacetate | cytosol | 3.1.1.45 | xba:C7S18_18470 or srub:C2R22_03425 | -